# Degradation of aromatic compounds - Mesoflavibacter sp. HG96
KEGG pathway mesq01220
Organism: Mesoflavibacter sp. HG96 (Prokaryotes > Bacteria > Bacteroidota > Mesoflavibacter)
Genes are placed on KEGG's reference pathway by orthology. The organism may not use every step.
Only part of this genome's gene assignments is listed here.
Class: Pathway map

Microorganisms are known to be capable of degrading diverse chemical substances including man-made chemicals in the environment that are mostly aromatic compounds. This diagram illustrates combination patterns of reaction modules for biodegradation of aromatic compounds, consisting of three main types of ring dihydroxylation modules, followed by meta- or ortho-cleavage modules, together with an optional preprocessing module for converting methyl group to carboxyl group on the aromatic ring.

## Reactions
- 2-Hydroxymuconate semialdehyde => 2-Hydroxymuconate. 2-Hydroxymuconate semialdehyde + NAD+ + H2O <=> 2-Hydroxymuconate + NADH + H+ (R02762, EC 1.2.1.85). Catalysed by aminomuconate-semialdehyde/2-hydroxymuconate-6-semialdehyde dehydrogenase: C7H62_1604.
- 2-Hydroxy-5-methyl-cis,cis-muconic semialdehyde => 2-Hydroxy-5-methyl-cis,cis-muconate. 2-Hydroxy-5-methyl-cis,cis-muconic semialdehyde + NAD+ + H2O <=> 2-Hydroxy-5-methyl-cis,cis-muconate + NADH + H+ (R05353, EC 1.2.1.85). Catalysed by aminomuconate-semialdehyde/2-hydroxymuconate-6-semialdehyde dehydrogenase: C7H62_1604.
- 2-Hydroxy-6-ketononatrienedioate => 2-Hydroxy-2,4-pentadienoate. 2-Hydroxy-6-ketononatrienedioate + H2O <=> 2-Hydroxy-2,4-pentadienoate + Fumarate (R06789, EC 3.7.1.14). Catalysed by 2-hydroxy-6-oxonona-2,4-dienedioate hydrolase: C7H62_0672.
- Succinate + 2-Hydroxy-2,4-pentadienoate => 2-Hydroxy-6-oxonona-2,4-diene-1,9-dioate. 2-Hydroxy-2,4-pentadienoate + Succinate <=> 2-Hydroxy-6-oxonona-2,4-diene-1,9-dioate + H2O (R02603, EC 3.7.1.14). Catalysed by 2-hydroxy-6-oxonona-2,4-dienedioate hydrolase: C7H62_0672.
